Anaplerotic Reactions in an organism or community that the file does not name
Subsystem of SRR9220353.asm1 (Gibbons-Lab/2021_microbiome_course_data), a genome-scale metabolic model of an organism or community that the file does not name. It holds 8 reactions and 11 genes.
The model file names no subsystems; reactions are grouped by the subsystem or pathway that their identifiers have in BiGG, VMH, KEGG or MetaCyc, so a group may be only a fragment of its pathway.

- Isocitrate → Glyoxylate + Succinate in the cytosol. Isocitrate lyase (EC 4.1.3.1), encoded by k141_126_86. Rhea 13245, 13246; KEGG R00479; MetaNetX MNXR100789.
- Acetyl-CoA + Glyoxylate + H2O → CoA + H+ + L-Malate in the cytosol. Malate synthase (EC 2.3.3.9), encoded by k141_126_87 or k141_99_36. Rhea 18181, 18182; KEGG R00472; MetaNetX MNXR101347.
- L-Malate + NAD+ → CO2 + NADH + Pyruvate in the cytosol. Malic enzyme (NAD) (EC 1.1.1.38, 1.1.1.39), encoded by k141_111_8 or k141_66_203. Rhea 12653, 12654; KEGG R00214; MetaNetX MNXR101446.
- L-Malate + NADP+ → CO2 + NADPH + Pyruvate in the cytosol. Malic enzyme (NADP) (EC 1.1.1.40), encoded by k141_111_8 or k141_66_203. Rhea 18253, 18254; KEGG R00216; MetaNetX MNXR101443.
- H2O + Diphosphate → H+ + 2 Phosphate in the cytosol. Inorganic diphosphatase (EC 3.6.1.1), encoded by k141_145_25 or k141_66_232 or k141_80_112 or k141_80_149. Rhea 24576, 24577; KEGG R00004; MetaNetX MNXR100808.
- H2O + Inorganic triphosphate → H+ + Phosphate + Diphosphate in the cytosol. Inorganic triphosphatase (EC 3.6.1.25), encoded by k141_66_232 or k141_80_112. Rhea 14157, 14158; KEGG R00138; MetaNetX MNXR103069.
- CO2 + H2O + Phosphoenolpyruvate → H+ + Oxaloacetate + Phosphate in the cytosol. Phosphoenolpyruvate carboxylase (EC 4.1.1.31), encoded by k141_61_103. Rhea 23072, 23073; KEGG R00345; MetaNetX MNXR103096.
- ATP + Oxaloacetate → ADP + CO2 + Phosphoenolpyruvate in the cytosol. Phosphoenolpyruvate carboxykinase (EC 4.1.1.49), encoded by k141_69_123. Rhea 18617, 18618; KEGG R00341; MetaNetX MNXR103099.